Pathway: Cobalamin transport and metabolism - Corynebacterium pseudotuberculosis 267
KEGG pathway cor04980
Organism: Corynebacterium pseudotuberculosis 267 (Prokaryotes > Bacteria > Actinomycetota > Corynebacterium)
Projected from a reference pathway through KEGG orthologs, so not all of it need apply to this organism.
Class: Organismal Systems > Digestive system

## Interactions and regulation (reference wiring, genes placed by orthology)
  yvqK activates Cob(II)alamin by binding.
  Cobamide coenzyme activates sbm/mutA.
  Cobamide coenzyme binds Cp267_1115 [MMAA].
  Cp267_1115 [MMAA] binds sbm/mutA.

## Genes
  yvqK (Cp267_1765): Cob(I)yrinic acid a,c-diamide adenosyltransferase [K00798; EC 2.5.1.17]
  Cp267_1115: Arginine/ornithine transport system ATPase [K07588; EC 3.6.5.-]
  sbm (Cp267_1116): Methylmalonyl-CoA mutase large subunit [K01847; EC 5.4.99.2]
  mutA (Cp267_1117): Methylmalonyl-CoA mutase small subunit [K01847; EC 5.4.99.2]
  metH (Cp267_1098): Methionine synthase [K00548; EC 2.1.1.13]
